metacyc:L-arginine biosynthesis III (via N-acetyl-L-citrulline) in Escherichia coli K-12
Subsystem of Escherichia coli str. K-12 substr. MG1655 (brsynth/rpExtractSink), a genome-scale metabolic model of Escherichia coli K-12. It holds 5 reactions and 7 genes.
The model file names no subsystems; reactions are grouped by the subsystem or pathway that their identifiers have in BiGG, VMH, KEGG or MetaCyc, so a group may be only a fragment of its pathway.

reaction | equation | compartment | EC | gene rule | PMID
R7386BAB0 | H2O + 2 ATP + L-glutamine + hydrogencarbonate → 2 H(+) + carbamoyl phosphate + 2 ADP + L-glutamate + phosphate | cytoplasm | 6.3.5.5 | CARA_ECOLI and CARB_ECOLI | -
RA8F9802D | 2-acetamido-5-oxopentanoate + L-glutamate ⇌ 2-oxoglutarate + N(2)-acetyl-L-ornithine | cytoplasm | 2.6.1.11 | ARGD_ECOLI or ASTC_ECOLI | -
RC8DE5C28 | acetyl-CoA + L-glutamate → H(+) + CoA + N-acetyl-L-glutamate(2-) | cytoplasm | 2.3.1.1 | ARGA_ECOLI | -
RE6ED2E76 | ATP + N-acetyl-L-glutamate(2-) → N-acetyl-L-gamma-glutamyl phosphate(3-) + ADP | cytoplasm | 2.7.2.8 | ARGB_ECOLI | -
R81D004DA | 2-acetamido-5-oxopentanoate + NADP(+) + phosphate ⇌ H(+) + N-acetyl-L-gamma-glutamyl phosphate(3-) + NADPH | cytoplasm | 1.2.1.38 | ARGC_ECOLI | -

Genes: CARA_ECOLI, CARB_ECOLI, ARGC_ECOLI, ARGD_ECOLI, ASTC_ECOLI, ARGA_ECOLI, ARGB_ECOLI